Path2Models BMID000000142574: Isoquinoline alkaloid biosynthesis
Organism: Alistipes finegoldii (strain DSM 17242 / JCM 16770 / AHN 2437 / CCUG 46020 / CIP 107999)
2 reactions and 2 genes.
The model assigns no subsystems; reactions are grouped by the KEGG pathway of their KEGG reaction, so a group may be only a fragment of its pathway. Arrows are two-way because the pipeline did not curate directions.

1. L-tyrosine:2-oxoglutarate aminotransferase, EC 2.6.1.1, 2.6.1.5, 2.6.1.57, 2.6.1.9
   2-oxoglutarate + L-tyrosine zwitterion ⇌ 3-(4-hydroxyphenyl)pyruvate + L-glutamate  (intracellular)
   Genes: Alfi_2055 or Alfi_2980
   KEGG R00734

2. L-Tyrosine:oxygen oxidoreductase (deaminating), EC 1.4.3.2
   H(+) + H2O + dioxygen + L-tyrosine zwitterion ⇌ H(+) + NH4(+) + 3-(4-hydroxyphenyl)pyruvate + hydrogen peroxide  (intracellular)
   Genes: Alfi_2055 or Alfi_2980
   KEGG R00729

Genes: Alfi_2055, Alfi_2980